One subsystem of AGORA2 Streptococcus mutans TCI 177, a genome-scale metabolic model of Streptococcus mutans TCI 177, version 2.01: 23 reactions and 27 genes.

1. 5-deoxyadenosine nuclosidase
   5-Deoxyadenosine + H2O => 5-deoxyribose + Adenine  (cytosol)

2. acetylornithine transaminase, EC 2.6.1.11
   N(2)-acetyl-L-ornithine + 2-Oxoglutarate <=> 2-acetamido-5-oxopentanoate + L-glutamate  (cytosol)
   Genes: K9C_RS0102985 or WP_019804308.1

3. glutamate 5-kinase, EC 2.7.2.11
   ATP + L-glutamate => ADP + L-Glutamate 5-phosphate  (cytosol)
   Genes: K9C_RS0101980 or proB [WP_002265279.1]

4. Glutamate-5-semialdehyde dehydrogenase, reversible, EC 1.2.1.41
   L-Glutamate 5-phosphate + H+ + NADPH <=> L-Glutamate 5-semialdehyde + NADP+ + phosphate  (cytosol)
   Genes: K9C_RS0101985

5. ornithine transacetylase, EC 2.3.1.35
   N(2)-acetyl-L-ornithine + L-glutamate <=> N-acetyl-L-glutamate(2-) + Ornithine  (cytosol)
   Genes: K9C_RS0102975

6. acetylglutamate kinase, EC 2.7.2.8
   N-acetyl-L-glutamate(2-) + ATP => N-acetyl-L-gamma-glutamyl phosphate(3-) + ADP  (cytosol)
   Genes: (WP_002264207.1 or K9C_RS0102980) or (K9C_RS0102980 or WP_002264207.1)

7. L-Arginine:glycine amidinotransferase
   4-Aminobutanoate + L-arginine <=> 4-Guanidinobutanoate + Ornithine  (cytosol)
   Genes: K9C_RS0102175

8. Adenosylmethionine Decarboxylase, EC 4.1.1.50
   S-Adenosyl-L-methionine + H+ => S-Adenosylmethioninamine + CO2  (cytosol)

9. Agmantine deiminase, EC 3.5.3.12
   agmatinium(2+) + H2O => N-Carbamoylputrescine + Ammonium  (cytosol)
   Genes: K9C_RS0101125 or WP_002273609.1

10. amidase, EC 3.5.1.4
   4-Guanidinobutanamide + H2O => 4-Guanidinobutanoate + Ammonium  (cytosol)
   Genes: K9C_RS0108570

11. amidase, EC 3.5.1.4
   H2O + 2-Phenylacetamide => Ammonium + phenylacetate  (cytosol)
   Genes: K9C_RS0108570

12. amidase, EC 3.5.1.4
   Acetamide + H2O => Acetate + Ammonium  (cytosol)
   Genes: K9C_RS0108570

13. amidase, EC 3.5.1.4
   Acrylamide + H2O => acrylate + Ammonium  (cytosol)
   Genes: K9C_RS0108570

14. Carbamate kinase, EC 2.7.2.2
   ATP + CO2 + Ammonium <=> ADP + Carbamoyl phosphate + 2 H+  (cytosol)
   Genes: arcC [WP_002262730.1] or K9C_RS0101130

15. N-acetylornithine carbamoyltransferase, EC 2.1.3.9
   N(2)-acetyl-L-ornithine + Carbamoyl phosphate => N-Acetyl-L-citrulline + phosphate  (cytosol)
   Genes: WP_019319596.1 or K9C_RS0101250

16. L-Erythro-4-Hydroxyglutamate:2-Oxoglutarate Aminotransferase, EC 2.6.1.1
   2-Oxoglutarate + erythro-4-hydroxy-L-glutamate(1-) => 4-hydroxy-2-oxoglutarate(2-) + L-glutamate  (cytosol)
   Genes: K9C_RS0103620 or K9C_RS0102850 or WP_002278564.1 or K9C_RS0105905

17. gamma-glutamyl-gamma aminobutyric acid dehydrogenase, EC 1.2.1.-
   gamma-glutamyl-gamma-butyraldehyde + H2O + NADP+ <=> gamma-glutamyl-gamma aminobutyric acid + 2 H+ + NADPH  (cytosol)
   Genes: K9C_RS0104390 or I6L88_RS04405 [WP_002263802.1]

18. Gamma-glutamyl-gamma aminobutyric acid dehydrogenase, NAD, EC 1.2.1.-
   gamma-glutamyl-gamma-butyraldehyde + H2O + NAD+ <=> gamma-glutamyl-gamma aminobutyric acid + 2 H+ + NADH  (cytosol)
   Genes: I6L88_RS04405 [WP_002263802.1] or K9C_RS0104390

19. methylthioadenosine nucleosidase, EC 3.2.2.16
   5-Methylthioadenosine + H2O => 5-Methylthio-D-ribose + Adenine  (cytosol)
   Genes: K9C_RS0107280 and K9C_RS0107280

20. L-ProlineNADP+ 5-oxidoreductase, EC 1.5.1.2
   NADP+ + L-proline <=> 1-Pyrroline-5-carboxylate + 2 H+ + NADPH  (cytosol)
   Genes: proC [WP_002267840.1] or K9C_RS0108740

21. L-ProlineNAD+ 5-Oxidoreductase, EC 1.5.1.2, 1.5.99.8
   NAD+ + L-proline => 1-Pyrroline-5-carboxylate + 2 H+ + NADH  (cytosol)
   Genes: K9C_RS0108740 or proC [WP_002267840.1]

22. Spermidine:putrescine 4-aminobutyltransferase
   Putrescine + Spermidine <=> trimethylenediaminium + Homospermidine  (cytosol)
   Genes: K9C_RS0107490 or WP_002273608.1

23. Putrescine:putrescine 4-aminobutyltransferase (ammonia-forming)
   2 Putrescine <=> Homospermidine + Ammonium  (cytosol)
   Genes: WP_002273608.1 or K9C_RS0107490

Genes: WP_002264207.1, K9C_RS0102980, WP_019319596.1, K9C_RS0101250, K9C_RS0102985, WP_019804308.1, K9C_RS0101125, WP_002273609.1, K9C_RS0108570, K9C_RS0102175, arcC, K9C_RS0101130, K9C_RS0103620, K9C_RS0102850, WP_002278564.1, K9C_RS0105905, K9C_RS0101985, K9C_RS0104390, I6L88_RS04405, K9C_RS0101980, proB, K9C_RS0107280, K9C_RS0102975, proC, K9C_RS0108740, K9C_RS0107490, WP_002273608.1

Subsystem: Arginine and proline metabolism